One subsystem of 38289.55 (emmamglass/PATHGENN), a genome-scale metabolic model of Corynebacterium jeikeium: 34 reactions and 14 genes.
The model file names no subsystems; reactions are grouped by the subsystem or pathway that their identifiers have in BiGG, VMH, KEGG or MetaCyc, so a group may be only a fragment of its pathway.
Gene identifiers with a prefix, such as asz:ASN_1928, appear to be sequence matches in KEGG and can belong to other species.

- R-3-hydroxypalmitoyl-acyl-carrierprotein- + NADP + 2 H+ ⇌ 3-oxohexadecanoyl-acp + NADPH in the cytosol. (3R)-3-Hydroxypalmitoyl-[acyl-carrier-protein]:NADP+ oxidoreductase (EC 1.1.1.100, 2.3.1.85, 2.3.1.86), encoded by asz:ASN_1928 or ccn:H924_10500 or coa:DR71_1675 or coa:DR71_715 or kco:BWI95_16305.
- Myristoyl-ACP + Malonyl-acyl-carrierprotein- ⇌ CO2 + 3-oxohexadecanoyl-acp + ACP in the cytosol. 3-oxoacyl-[acyl-carrier-protein] synthase (EC 2.3.1.179, 2.3.1.180, 2.3.1.41), encoded by ccn:H924_10500 or coa:DR71_1675.
- Acetyl-ACP + Malonyl-acyl-carrierprotein- ⇌ CO2 + Acetoacetyl-ACP + ACP in the cytosol. Acetoacetyl-[Acyl-Carrier Protein] Synthase (EC 2.3.1.179, 2.3.1.180, 2.3.1.41), encoded by ccn:H924_10500 or coa:DR71_1675.
- (R)-3-Hydroxybutanoyl-[acyl-carrier protein] + NADP ⇌ Acetoacetyl-ACP + NADPH in the cytosol. (3R)-3-Hydroxybutanoyl-[acyl-carrier protein]:NADP+ oxidoreductase (EC 1.1.1.100, 2.3.1.85, 2.3.1.86), encoded by asz:ASN_1928 or ccn:H924_10500 or coa:DR71_1675 or coa:DR71_715 or kco:BWI95_16305.
- hexadecanoyl-acp + H+ + Malonyl-acyl-carrierprotein- ⇌ 3-Oxostearoyl-[acp] + CO2 + ACP in the cytosol. 3-Oxoacyl-[Acyl-Carrier-Protein] Synthase Homolog (EC 2.3.1.-, 2.3.1.179, 2.3.1.41), encoded by ccn:H924_10500 or coa:DR71_1675.
- Dodecanoyl-ACP + Malonyl-acyl-carrierprotein- ⇌ CO2 + 3-oxotetradecanoyl-acp + ACP in the cytosol. Beta-Ketoacyl-Acp Synthetase (EC 2.3.1.179, 2.3.1.180, 2.3.1.41), encoded by ccn:H924_10500 or coa:DR71_1675.
- HMA + NADP ⇌ 3-oxotetradecanoyl-acp + NADPH in the cytosol. 3-Oxo-Meristoyl-[Acyl-Carrier Protein] Reductase (EC 1.1.1.100, 2.3.1.85, 2.3.1.86), encoded by asz:ASN_1928 or ccn:H924_10500 or coa:DR71_1675 or coa:DR71_715 or kco:BWI95_16305.
- Decanoyl-ACP + Malonyl-acyl-carrierprotein- ⇌ CO2 + 3-oxododecanoyl-acp + ACP in the cytosol. 3-oxo-dodecanoyl-[acyl-carrier protein] synthase (EC 2.3.1.179, 2.3.1.180, 2.3.1.41), encoded by ccn:H924_10500 or coa:DR71_1675.
- D-3-Hydroxydodecanoyl-[acp] + NADP ⇌ 3-oxododecanoyl-acp + NADPH in the cytosol. 3-Oxo-Dodecanoyl-[Acyl-Carrier Protein] Reductase (EC 1.1.1.100, 2.3.1.85, 2.3.1.86), encoded by asz:ASN_1928 or ccn:H924_10500 or coa:DR71_1675 or coa:DR71_715 or kco:BWI95_16305.
- Malonyl-CoA + H+ + ACP ⇌ CoA + Malonyl-acyl-carrierprotein- in the cytosol. FabD (EC 2.3.1.39, 2.3.1.85, 2.3.1.86), encoded by ccn:H924_10500 or coa:DR71_1675.
- Octanoyl-ACP + Malonyl-acyl-carrierprotein- ⇌ CO2 + 3-oxodecanoyl-acp + ACP in the cytosol. 3-oxo-decanoyl-[acyl-carrier protein] synthase (EC 2.3.1.179, 2.3.1.180, 2.3.1.41), encoded by ccn:H924_10500 or coa:DR71_1675.
- (R)-3-Hydroxydecanoyl-[acyl-carrier protein] + NADP ⇌ 3-oxodecanoyl-acp + NADPH + H+ in the cytosol. (3R)-3-Hydroxydecanoyl-[acyl-carrier-protein]:NADP+ oxidoreductase (EC 1.1.1.100, 2.3.1.85, 2.3.1.86), encoded by asz:ASN_1928 or ccn:H924_10500 or coa:DR71_1675 or coa:DR71_715 or kco:BWI95_16305.
- Acetyl-CoA + ACP ⇌ CoA + Acetyl-ACP in the cytosol. 3-oxoacyl-[acyl-carrier-protein] synthase III, beta-ketoacyl-ACP synthase III / 3-ketoacyl-acyl carrier protein synthase III (KAS III) (EC 2.3.1.179, 2.3.1.180, 2.3.1.38), encoded by ccn:H924_10500 or coa:DR71_1675.
- Butyryl-ACP + Malonyl-acyl-carrierprotein- ⇌ CO2 + 3-Oxohexanoyl-[acp] + ACP in the cytosol. 3-oxo-hexanoyl-[acyl-carrier protein] synthase (EC 2.3.1.179, 2.3.1.180, 2.3.1.41), encoded by ccn:H924_10500 or coa:DR71_1675.
- D-3-Hydroxyhexanoyl-[acp] + NADP ⇌ 3-Oxohexanoyl-[acp] + NADPH in the cytosol. 3-Hydroxyhexanoyl-[Acyl-Carrier Protein] Reductase (EC 1.1.1.100, 2.3.1.85, 2.3.1.86), encoded by asz:ASN_1928 or ccn:H924_10500 or coa:DR71_1675 or coa:DR71_715 or kco:BWI95_16305.
- H+ + Hexanoyl-ACP + Malonyl-acyl-carrierprotein- ⇌ CO2 + 3-oxooctanoyl-acp + ACP in the cytosol. 3-oxo-octanoyl-[acyl-carrier protein] synthase (EC 2.3.1.179, 2.3.1.180, 2.3.1.41), encoded by ccn:H924_10500 or coa:DR71_1675.
- (R)-3-Hydroxyoctanoyl-[acyl-carrier protein] + NADP ⇌ 3-oxooctanoyl-acp + NADPH + H+ in the cytosol. (3R)-3-Hydroxyoctanoyl-[acyl-carrier-protein]:NADP+ oxidoreductase (EC 1.1.1.100, 2.3.1.85, 2.3.1.86), encoded by asz:ASN_1928 or ccn:H924_10500 or coa:DR71_1675 or coa:DR71_715 or kco:BWI95_16305.
- H2O + hexadecanoyl-acp ⇌ Palmitate + ACP in the cytosol. Oleoyl-[acyl-carrier-protein] hydrolase (EC 2.3.1.85, 3.1.2.14), no gene assigned.
- Palmitate + ATP + CoA → AMP + PPi + H+ + Palmitoyl-CoA in the cytosol. Acyl-Coenzyme A Ligase (EC 6.2.1.3), encoded by thep:DYI95_009135 or coa:DR71_425 or rop:ROP_71400 or pcay:FRD00_02415 or coa:DR71_1348 or bli:BL01325.
- NAD + Dodecanoyl-ACP ⇌ (2E)-Dodecenoyl-[acp] + NADH + 2 H+ in the cytosol. Trans Dodec-2-Enoyl-[Acp] Reductase (EC 1.3.1.9, 2.3.1.86), encoded by ccn:H924_10500 or coa:DR71_1675.
- D-3-Hydroxydodecanoyl-[acp] ⇌ H2O + (2E)-Dodecenoyl-[acp] in the cytosol. Fatty-Acid Synthase (EC 2.3.1.85, 2.3.1.86, 4.2.1.58), encoded by ccn:H924_10500 or coa:DR71_1675.
- Decanoyl-ACP + NAD ⇌ (2E)-Decenoyl-[acp] + NADH + 2 H+ in the cytosol. 2enoyl-acp reductase (c10:0) (EC 1.3.1.9, 2.3.1.86), encoded by ccn:H924_10500 or coa:DR71_1675.
- (R)-3-Hydroxydecanoyl-[acyl-carrier protein] ⇌ H2O + H+ + (2E)-Decenoyl-[acp] in the cytosol. Fatty-Acid Synthase (EC 2.3.1.85, 2.3.1.86, 4.2.1.58), encoded by ccn:H924_10500 or coa:DR71_1675.
- (R)-3-Hydroxyoctanoyl-[acyl-carrier protein] ⇌ (2E)-Octenoyl-[acp] + H2O in the cytosol. Fatty-Acid Synthase (EC 2.3.1.85, 2.3.1.86, 4.2.1.58), encoded by ccn:H924_10500 or coa:DR71_1675.
- Octanoyl-ACP + NAD ⇌ NADH + H+ + (2E)-Octenoyl-[acp] in the cytosol. Trans Oct-2-Enoyl-[Acp] Reductase (EC 1.3.1.9, 2.3.1.86), encoded by ccn:H924_10500 or coa:DR71_1675.
- HMA ⇌ (2E)-Tetradecenoyl-[acp] + H2O in the cytosol. Fatty-Acid Synthase (EC 2.3.1.85, 2.3.1.86, 4.2.1.59), encoded by ccn:H924_10500 or coa:DR71_1675.
- NAD + Myristoyl-ACP ⇌ NADH + 2 H+ + (2E)-Tetradecenoyl-[acp] in the cytosol. C-acyltransferase(decarboxylating, oxoacyl- and enoyl-reducing) (EC 1.3.1.9, 2.3.1.86), encoded by ccn:H924_10500 or coa:DR71_1675.
- NAD + hexadecanoyl-acp ⇌ (2E)-Hexadecenoyl-[acp] + NADH + H+ in the cytosol. 2enoyl-acp reductase (c16:0) (EC 1.3.1.9, 2.3.1.86), encoded by ccn:H924_10500 or coa:DR71_1675.
- 2 H+ + R-3-hydroxypalmitoyl-acyl-carrierprotein- ⇌ H2O + (2E)-Hexadecenoyl-[acp] in the cytosol. Fatty-Acid Synthase (EC 2.3.1.85, 2.3.1.86, 4.2.1.61), encoded by ccn:H924_10500 or coa:DR71_1675.
- Hexanoyl-ACP + NAD ⇌ (2E)-Hexenoyl-[acp] + NADH + H+ in the cytosol. Trans Hex-2-Enoyl-[Acp]-Reductase (EC 1.3.1.9, 2.3.1.86), encoded by ccn:H924_10500 or coa:DR71_1675.
- D-3-Hydroxyhexanoyl-[acp] ⇌ H2O + (2E)-Hexenoyl-[acp] in the cytosol. Fatty-Acid Synthase (EC 2.3.1.85, 2.3.1.86, 4.2.1.58), encoded by ccn:H924_10500 or coa:DR71_1675.
- Butyryl-ACP + NAD ⇌ But-2-enoyl-[acyl-carrier protein] + NADH + 2 H+ in the cytosol. 2enoyl-acp reductase (c4:0) (EC 1.3.1.9, 2.3.1.86), encoded by ccn:H924_10500 or coa:DR71_1675.
- (R)-3-Hydroxybutanoyl-[acyl-carrier protein] ⇌ H2O + But-2-enoyl-[acyl-carrier protein] in the cytosol. Crotonoyl-[Acyl-Carrier-Protein] Hydratase (EC 4.2.1.58), encoded by ccn:H924_10500 or coa:DR71_1675.
- ATP + Acetyl-CoA + H2CO3 → ADP + Phosphate + H+ + Malonyl-CoA in the cytosol. ACCOACr (EC 6.4.1.2), encoded by coa:DR71_624 or lfr:LC40_0226 or coa:DR71_1562.

Subsystem: Fatty acid biosynthesis